NAD salvage pathway III (to nicotinamide riboside) in an organism or community that the file does not name
Subsystem of GCA_006742065.1 (dienerlab/2026_strain_course), a genome-scale metabolic model of an organism or community that the file does not name. It holds 3 reactions and 3 genes.

reaction | equation | compartment | EC | gene rule | PMID
NAD+ phosphohydrolase | H2O + NAD -> 2 H+ + AMP + Nicotinamide ribonucleotide | cytosol | 3.6.1.23, 3.6.1.9 | AP019716_1_471 or AP019716_1_582 | -
NADP+ 2'-phosphohydrolase | H2O + NADP -> Phosphate + NAD | cytosol | 3.1.3.2, 3.1.3.1 | AP019716_1_372 | -
Deamino-NAD+ nucleotidohydrolase | H2O + Deamido-NAD -> 2 H+ + AMP + Nicotinate ribonucleotide | cytosol | 3.6.1.23, 3.6.1.9 | AP019716_1_471 or AP019716_1_582 | -